GCF_002902945.1 (allons42/eBiota): Aromatic Compounds Degradation, Toluene Pathway
Organism: an organism or community that the file does not name
18 reactions and 9 genes.
The model file names no subsystems; reactions are grouped by the subsystem or pathway that their identifiers have in BiGG, VMH, KEGG or MetaCyc, so a group may be only a fragment of its pathway.

1. Catechol 2 3 dioxygenase (CAT23DOX), EC 1.13.11.2
   O2 + Catechol -> 2-Hydroxymuconate semialdehyde  (cytosol)

2. 2 Hydroxymuconate semialdehyde (HMSD), EC 1.2.1.85
   H2O + NAD+ + 2-Hydroxymuconate semialdehyde -> 3 H+ + NADH + 2-Hydroxymuconate  (cytosol)
   Genes: WP_060606075.1

3. 4 oxalocrotonate tautomerase (4OT), EC 5.3.2.6
   2-Hydroxymuconate <-> 4-oxalocrotonate  (cytosol)
   Genes: WP_054934589.1

4. 4 oxalocrotonate decarboxylase (4OD)
   H+ + 4-oxalocrotonate -> CO2 + 2-Oxopent-4-enoate  (cytosol)
   Genes: WP_054929746.1

5. 2 hydroxymuconic semi aldehyde (HMSH), EC 3.7.1.9
   H2O + 2-Hydroxymuconate semialdehyde -> Formate + 2 H+ + 2-Oxopent-4-enoate  (cytosol)
   Genes: WP_060611019.1

6. Toluene monooxygenase  pWW0 (PXMO), EC 1.14.13.-
   H+ + NADH + O2 + P-methyltoluene -> H2O + NAD+ + 4-methylbenzyl alcohol  (cytosol)
   Genes: WP_054933940.1

7. Benzyl alcohol dehydrogenase (4MBZALDH), EC 1.1.1.90
   NAD+ + 4-methylbenzyl alcohol -> H+ + NADH + P-methylbenzaldehyde  (cytosol)

8. Benzaldehyde dehydrogenase (4MBZDH), EC 1.2.1.28, 1.2.1.3, 1.2.1.7
   H2O + NAD+ + P-methylbenzaldehyde -> 2 H+ + NADH + P-toluate  (cytosol)
   Genes: WP_060609199.1

9. Benzoate 1 2 dioxygenase (PTOLDOX), EC 1.14.12.-
   H+ + NADH + O2 + P-toluate -> NAD+ + Cis-1,2-Dihydroxy-4-methylcyclohexa-3,5-diene-1-carboxylate  (cytosol)
   Genes: WP_054934901.1 and WP_060607304.1

10. 1 2 dihydrodihydroxybenzoate dehydrogenase (DH4MCHCDH), EC 1.3.1.67
   NAD+ + Cis-1,2-Dihydroxy-4-methylcyclohexa-3,5-diene-1-carboxylate -> CO2 + NADH + 4-Methylcatechol  (cytosol)

11. Catechol 2 3 dioxygenase (4MCAT23DOX), EC 1.13.11.2
   O2 + 4-Methylcatechol -> H+ + 2-Hydroxy-5-methyl-cis,cis-muconic semialdehyde  (cytosol)

12. 2 Hydroxymuconate semialdehyde (HMSD2), EC 1.2.1.85
   H2O + NAD+ + 2-Hydroxy-5-methyl-cis,cis-muconic semialdehyde -> 2 H+ + NADH + 2-Hydroxy-5-methyl-cis,cis-muconate  (cytosol)
   Genes: WP_060606075.1

13. 4 oxalocrotonate tautomerase  pXylene (4OT2), EC 5.3.2.6
   2-Hydroxy-5-methyl-cis,cis-muconate <-> 2-oxo-5-methyl-cis-muconate  (cytosol)
   Genes: WP_054934589.1

14. 4 oxalocrotonate decarboxylase p xylene (4OD2), EC 4.1.1.77
   H+ + 2-oxo-5-methyl-cis-muconate -> CO2 + 2-Hydroxy-cis-hex-2,4-dienoate  (cytosol)
   Genes: WP_054929746.1

15. 2 oxopent 4 enoate hydratase p xylene (OP4ENH2), EC 4.2.1.132
   H2O + 2-Hydroxy-cis-hex-2,4-dienoate -> 4-Hydroxy-2-oxohexanoic acid  (cytosol)

16. 4-hydroxy-2-oxopentanoate aldolase(p-xylene) (HOPNTAL2), EC 4.1.3.43
   4-Hydroxy-2-oxohexanoic acid -> Propanal + Pyruvate  (cytosol)
   Genes: WP_060606108.1

17. 2 hydroxymuconic semi aldehyde  p xylene (HMSH2), EC 3.7.1.9
   H2O + 2-Hydroxy-5-methyl-cis,cis-muconic semialdehyde -> Formate + H+ + 2-Hydroxy-cis-hex-2,4-dienoate  (cytosol)
   Genes: WP_060611019.1

18. Toluene monooxygenase  pWW0 (XMO), EC 1.14.13, 1.14.13.
   H+ + NADH + O2 + Toluene -> H2O + NAD+ + Benzyl alcohol  (cytosol)
   Genes: WP_054933940.1